# Cardiolipin Biosynthesis CL(13:0/13:0/13:0/20:0) (SMP0225025)

Organism: Homo sapiens
Category: Metabolite Pathway / Metabolic

## Description
Cardiolipin (CL) is an important component of the inner mitochondrial membrane where it constitutes about 20% of the total lipid composition. It is essential for the optimal function of numerous enzymes that are involved in mitochondrial energy metabolism (Wikipedia). Cardiolipin biosynthesis occurs mainly in the mitochondria, but there also exists an alternative synthesis route for CDP-diacylglycerol that takes place in the endoplasmic reticulum. This second route may supplement this pathway. All membrane-localized enzymes are coloured dark green in the image. First, dihydroxyacetone phosphate (or glycerone phosphate) from glycolysis is used by the cytosolic enzyme glycerol-3-phosphate dehydrogenase [NAD(+)] to synthesize sn-glycerol 3-phosphate. Second, the mitochondrial outer membrane enzyme glycerol-3-phosphate acyltransferase esterifies an acyl-group to the sn-1 position of sn-glycerol 3-phosphate to form 1-acyl-sn-glycerol 3-phosphate (lysophosphatidic acid or LPA). Third, the enzyme 1-acyl-sn-glycerol-3-phosphate acyltransferase converts LPA into phosphatidic acid (PA or 1,2-diacyl-sn-glycerol 3-phosphate) by esterifying an acyl-group to the sn-2 position of the glycerol backbone. PA is then transferred to the inner mitochondrial membrane to continue cardiolipin synthesis. Fourth, magnesium-dependent phosphatidate cytidylyltransferase catalyzes the conversion of PA into CDP-diacylglycerol. Fifth, CDP-diacylglycerol--glycerol-3-phosphate 3-phosphatidyltransferase synthesizes phosphatidylglycerophosphate (PGP). Sixth, phosphatidylglycerophosphatase and protein-tyrosine phosphatase dephosphorylates PGP to form phosphatidylglycerol (PG). Last, cardiolipin synthase catalyzes the synthesis of cardiolipin by transferring a phosphatidyl group from a second CDP-diacylglycerol to PG. It requires a divalent metal cation cofactor.

## Reactions among these elements
1. Dihydroxyacetone phosphate + NADH => Glycerol 3-phosphate + NAD; catalyst: Glycerol-3-phosphate dehydrogenase [NAD(+)], cytoplasmic (GPD1)

## Proteins
Glycerol-3-phosphate dehydrogenase [NAD(+)], cytoplasmic (GPD1, P21695); 1-Acyl-sn-glycerol-3-phosphate acyltransferase epsilon (AGPAT5, Q9NUQ2); Phosphatidate cytidylyltransferase 2 (CDS2, O95674); CDP-diacylglycerol--glycerol-3-phosphate 3-phosphatidyltransferase, mitochondrial (PGS1, Q32NB8); Phosphatidylglycerophosphatase and protein-tyrosine phosphatase 1 (PTPMT1, Q8WUK0); Cardiolipin synthase (CRLS1, Q9UJA2); Glycerol-3-phosphate acyltransferase

## Genes in the diagram
GPAM

## Metabolites
Coenzyme A; Cytidine monophosphate; Cytidine triphosphate; Dihydroxyacetone phosphate; Glycerol 3-phosphate; Hydrogen Ion; NAD; NADH; PG(16:0/16:0); Phosphate; Pyrophosphate; Tridecanoyl-CoA; Water

## References
PMID 16678169, PMID 21173190, PMID 22409430, PMID 16460752, PMID 24549054, PMID 7772607, PMID 14702039, PMID 17974005